Pathway: Mismatch repair - Ochrobactrum sp. EEELCW01
KEGG pathway ocl03430
Organism: Ochrobactrum sp. EEELCW01 (Prokaryotes > Bacteria > Alphaproteobacteria > Ochrobactrum)
Genes are placed on KEGG's reference pathway by orthology. The organism may not use every step.
Only part of this genome's gene assignments is listed here.
Class: Genetic Information Processing > Replication and repair

## Genes
* ligA (GTN27_07895): DNA ligase (NAD+) [K01972; EC 6.5.1.2]
* dnaE (GTN27_04930): DNA polymerase III subunit alpha [K02337; EC 2.7.7.7]
* ssb (GTN27_04170): single-strand DNA-binding protein [K03111]
* ssb (GTN27_05735): single-strand DNA-binding protein [K03111]
* mutS (GTN27_00815): DNA mismatch repair protein MutS [K03555]
* mutL (GTN27_19495): DNA mismatch repair protein MutL [K03572]
* recJ (GTN27_07160): single-stranded-DNA-specific exonuclease [K07462; EC 3.1.-.-]
